Pathway: Cobalamin transport and metabolism - Acinetobacter sp. DUT-2
KEGG pathway acw04980
Organism: Acinetobacter sp. DUT-2 (Prokaryotes > Bacteria > other Gammaproteobacteria > Acinetobacter)
Derived from the reference map by orthology, which does not show that the pathway is active here.
Only part of this genome's gene assignments is listed here.
Class: Organismal Systems > Digestive system

[Interactions and regulation (reference wiring, genes placed by orthology)]
  A0J50_02840 [MMAB] activates Cob(II)alamin by binding.

[Genes]
  A0J50_02840: cobalamin adenosyltransferase [K00798; EC 2.5.1.17]
